One subsystem of AGORA2 Yersinia enterocolitica subsp palearctica Y11, a genome-scale metabolic model of Yersinia enterocolitica subsp palearctica Y11, version 2.01: 3 reactions and 2 genes.

reaction | equation | compartment | EC | gene rule | PMID
N-Methyl-2-oxoglutaramate methylamidohydrolase | Water + N-Methyl-2-oxoglutaramate <=> 2-Oxoglutarate + methylammonium | cytosol | - | Y11_RS10205 [WP_005165001.1] | -
NADH:trimethylamine-N-oxide oxidoreductase, irreversible | Flavin adenine dinucleotide oxidized + Water + trimethylamine => Flavin adenine dinucleotide reduced + proton + Trimethylamine N-oxide | cytosol | - | torA [Y11_RS01500] | -
NADH:trimethylamine-N-oxide oxidorductase, irreversible | 2 proton + Nicotinamide adenine dinucleotide - reduced + Trimethylamine N-oxide => Water + Nicotinamide adenine dinucleotide + trimethylamine | cytosol | - | torA [Y11_RS01500] | -

Genes: torA, Y11_RS10205

Subsystem: Primary amine metabolism